4-aminobutanoate degradation V in an organism or community that the file does not name
Subsystem of Mada106 (Talon-Jost/SynCom), a genome-scale metabolic model of an organism or community that the file does not name. It holds 8 reactions and 12 genes.

1. Butyryl-CoA dehydrogenase (Etf complex), EC 1.3.1.109
   2 NADH + Crotonyl-CoA + 2 Oxidizedferredoxin -> 2 NAD + Butyryl-CoA + 2 Reducedferredoxin  (cytosol)
   Genes: gnl_DSMZ_unitig_0_quiver_consensus_2143555_2142407 or gnl_DSMZ_unitig_0_quiver_consensus_2304169_2303027 or gnl_DSMZ_unitig_0_quiver_consensus_2328967_2327798 or gnl_DSMZ_unitig_0_quiver_consensus_334719_333613 or gnl_DSMZ_unitig_0_quiver_consensus_44310_45413 or gnl_DSMZ_unitig_0_quiver_consensus_690165_691319

2. Butanoyl-CoA:acetate CoA-transferase, EC 2.8.3.1, 2.8.3.8
   Acetate + Butyryl-CoA <-> Acetyl-CoA + Butyrate  (cytosol)
   Genes: gnl_DSMZ_unitig_0_quiver_consensus_2292924_2293712 and gnl_DSMZ_unitig_0_quiver_consensus_2293747_2294373

3. Acetoacetyl-CoA:acetate CoA-transferase, EC 2.8.3.1, 2.8.3.8
   Acetate + Acetoacetyl-CoA <-> Acetyl-CoA + Acetoacetate  (cytosol)
   Genes: gnl_DSMZ_unitig_0_quiver_consensus_2292924_2293712 and gnl_DSMZ_unitig_0_quiver_consensus_2293747_2294373

4. 3-hydroxy-5-oxohexanoyl-CoA:acetate CoA-transferase, EC 2.8.3.1, 2.8.3.8
   H+ + Acetyl-CoA + 3-Hydroxy-5-oxohexanoate <-> Acetate + 3-Hydroxy-5-oxohexanoyl-CoA  (cytosol)
   Genes: gnl_DSMZ_unitig_0_quiver_consensus_2292924_2293712 and gnl_DSMZ_unitig_0_quiver_consensus_2293747_2294373

5. Acyl-CoA:acetate CoA-transferase, EC 2.8.3.1, 2.8.3.8
   Acetate + Acyl-CoA -> H+ + Acetyl-CoA + Alkanate  (cytosol)
   Genes: gnl_DSMZ_unitig_0_quiver_consensus_2292924_2293712 and gnl_DSMZ_unitig_0_quiver_consensus_2293747_2294373

6. Acetyl-CoA:hexanoate-CoA transferase, EC 2.8.3.1, 2.8.3.8
   Acetyl-CoA + Hexanoate <-> Acetate + Hexanoyl-CoA  (cytosol)
   Genes: gnl_DSMZ_unitig_0_quiver_consensus_2292924_2293712 and gnl_DSMZ_unitig_0_quiver_consensus_2293747_2294373

7. L-Glutamate:NAD+ oxidoreductase (deaminating), EC 1.4.1.3
   H2O + NAD + L-Glutamate <-> H+ + NH3 + NADH + 2-Oxoglutarate  (cytosol)
   Genes: gnl_DSMZ_unitig_0_quiver_consensus_150228_151556

8. beta-alanine:2-oxoglutarate aminotransferase, EC 2.6.1.120
   2-Oxoglutarate + beta-Alanine <-> L-Glutamate + 3-Oxopropanoate  (cytosol)
   Genes: gnl_DSMZ_unitig_0_quiver_consensus_1020694_1019390 or gnl_DSMZ_unitig_0_quiver_consensus_3014707_3013403 or gnl_DSMZ_unitig_0_quiver_consensus_3072092_3073279